Benzoate degradation in Klebsiella pneumoniae UHKPC32
Subsystem of AGORA2 Klebsiella pneumoniae UHKPC32, a genome-scale metabolic model of Klebsiella pneumoniae UHKPC32, version 2.01. It holds 19 reactions and 27 genes.
Reactions are grouped by the subsystem they have in other AGORA2 strains.

- Muconolactone <-> 5-Oxo-4,5-dihydrofuran-2-acetate in the cytoplasm. 2-Oxo-2,5-dihydrofuran-5-acetate delta3-delat2-isomerase (EC 5.3.3.4), encoded by HK48_RS17560.
- 5-Oxo-4,5-dihydrofuran-2-acetate + Water -> 3-Oxoadipate + proton in the cytoplasm. 3-oxoadipate enol-lactone hydrolase (EC 3.1.1.24), encoded by HK48_RS07220.
- 2-Hydroxymuconate <-> 4-Oxalocrotonate in the cytoplasm. 4-oxalocrotonate tautomerase (EC 5.3.2.6), encoded by HK48_RS12955.
- Protocatechuate + O2 -> 3-Carboxy-cis,cis-muconate + 2 proton in the cytoplasm. protocatechuate 3,4-dioxygenase (EC 1.13.11.3), encoded by HK48_RS16645 or HK48_RS16640.
- 2-Carboxy-2,5-dihydro-5-oxofuran-2-acetate <-> 3-Carboxy-cis,cis-muconate + proton in the cytoplasm. 2-Carboxy-2,5-dihydro-5-oxofuran-2-acetate lyase (decyclizing) (EC 5.5.1.2), encoded by WP_071532361.1 or HK48_RS07215.
- benzoate + proton + Nicotinamide adenine dinucleotide - reduced + O2 -> cis-1,2-dihydroxycyclohexa-3,5-diene-1-carboxylate + Nicotinamide adenine dinucleotide in the cytoplasm. benzoate 1,2-dioxygenase (EC 1.14.12.10), encoded by HK48_RS17545 or HK48_RS17550 or WP_004151769.1.
- cis-1,2-dihydroxycyclohexa-3,5-diene-1-carboxylate + Nicotinamide adenine dinucleotide -> Catechol + Carbon dioxide + proton + Nicotinamide adenine dinucleotide - reduced in the cytoplasm. 1,2-dihydrodihydroxybenzoate dehydrogenase (EC 1.3.1.25), encoded by HK48_RS17535 or WP_002893888.1.
- Catechol + O2 -> cis,cis-Muconate + proton in the cytoplasm. catechol 1,2-dioxygenase (EC 1.13.11.1), encoded by WP_002906469.1 or HK48_RS17555 or WP_002906469.1 or HK48_RS17555.
- cis,cis-Muconate + proton <-> mucolactone in the cytoplasm. muconate cycloisomerase (EC 5.5.1.1), encoded by HK48_RS17565 or WP_004151233.1.
- benzoate + proton + Nicotinamide adenine dinucleotide phosphate - reduced + O2 -> cis-1,2-dihydroxycyclohexa-3,5-diene-1-carboxylate + Nicotinamide adenine dinucleotide phosphate in the cytoplasm. Benzoate 1,2-dioxygenase, NADP (EC 1.14.12.10), encoded by HK48_RS17545 or HK48_RS17550 or WP_004151769.1.
- proton + Nicotinamide adenine dinucleotide - reduced + O2 + Toluate -> cis-1,2-Dihydroxy-4-methylcyclohexa-3,5-diene-1-carboxylate + Nicotinamide adenine dinucleotide in the cytoplasm. benzoate 1,2-dioxygenase, encoded by HK48_RS08415.
- Benzoylformate + proton <-> Benzaldehyde + Carbon dioxide in the cytoplasm. benzoylformate carboxy-lyase, encoded by HK48_RS24710 or HK48_RS08425.
- benzoate + proton + Nicotinamide adenine dinucleotide - reduced + O2 -> 1,2-Dihydroxycyclohexa-3,5-diene-1-carboxylate + Nicotinamide adenine dinucleotide in the cytoplasm. benzoate,NADH:oxygen oxidoreductase (1,2-hydroxylating), encoded by WP_004151769.1.
- proton + m-toluate + Nicotinamide adenine dinucleotide - reduced + O2 -> 1,6-Dihydroxy-5-methylcyclohexa-2,4-dienecarboxylate + Nicotinamide adenine dinucleotide in the cytoplasm. benzoate 1,2-dioxygenase, encoded by HK48_RS08415.
- 4-Carboxy-2-hydroxymuconate semialdehyde + Water <-> 4-Carboxy-2-oxo-4-pentenoate + Formate + proton in the cytoplasm. 4-Carboxy-2-hydroxymuconate semialdehyde Hydrolase, encoded by HK48_RS16385.
- 2-Carboxy-2,5-dihydro-5-oxofuran-2-acetate + proton -> 5-Oxo-4,5-dihydrofuran-2-acetate + Carbon dioxide in the cytoplasm. 4-carboxymuconolactone decarboxylase (EC 4.1.1.44), encoded by HK48_RS07225 or HK48_RS07345 or HK48_RS15795 or WP_004143067.1 or WP_002916291.1 or WP_002882947.1 or HK48_RS00365.
- 3-Chlorocatechol + O2 <-> 2-Chloro-cis,cis-muconate + 2 proton in the cytoplasm. catechol:oxygen 1,2-oxidoreductase, encoded by WP_002906469.1 or HK48_RS17555.
- O2 + 3,4,6-Trichlorocatechol <-> 2 proton + 2,3,5-Trichloro-cis,cis-muconate in the cytoplasm. catechol:oxygen 1,2-oxidoreductase, encoded by HK48_RS17555 or WP_002906469.1.
- 4-Chlorocatechol + O2 <-> 3-Chloro-cis,cis-muconate + 2 proton in the cytoplasm. catechol 1,2-dioxygenase, encoded by WP_002906469.1 or HK48_RS17555.